Methionine Metabolism in an organism or community that the file does not name
Subsystem of Scerevisiae_iND750 (cnapy-org/metabolic-pathway-maps), a genome-scale metabolic model of an organism or community that the file does not name. It holds 16 reactions.
The model file names no subsystems; reactions are grouped by the subsystem or pathway that their identifiers have in BiGG, VMH, KEGG or MetaCyc, so a group may be only a fragment of its pathway.

- H2O + O-Succinyl-L-homoserine <-> 2-Oxobutanoate + H+ + Ammonium + Succinate in the cytosol. O-succinylhomoserine lyase (elimination), reversible (EC 2.5.1.48, 4.2.99.9, 4.3.1), no gene assigned.
- L-Cystathionine + H2O -> L-Homocysteine + Ammonium + Pyruvate in the peroxisome. cystathione b-lyase, peroxisomal (EC 4.4.1.8), no gene assigned.
- Acetyl-CoA + L-Homoserine <-> O-Acetyl-L-homoserine + CoA in the cytosol. homoserine O-trans-acetylase (EC 2.3.1.31), no gene assigned.
- O-Acetyl-L-homoserine + L-Cysteine -> Acetate + L-Cystathionine + H+ in the cytosol. metb1 (EC 2.5.1.48), no gene assigned.
- L-Cystathionine + H2O -> 2-Oxobutanoate + L-Cysteine + Ammonium in the cytosol. cystathionine g-lyase (EC 4.4.1.1), no gene assigned.
- L-Cysteine + O-Succinyl-L-homoserine -> L-Cystathionine + H+ + Succinate in the cytosol. O-succinylhomoserine lyase (L-cysteine) (EC 2.5.1.48), no gene assigned.
- L-Cystathionine + H2O -> L-Homocysteine + Ammonium + Pyruvate in the cytosol. cystathionine b-lyase (EC 4.4.1.8), no gene assigned.
- S-Adenosyl-L-methionine + L-Homocysteine -> S-Adenosyl-L-homocysteine + H+ + L-Methionine in the cytosol. homocysteine S-methyltransferase (EC 2.1.1, 2.1.1.10), no gene assigned.
- S-Adenosyl-L-homocysteine + H2O -> Adenosine + L-Homocysteine in the cytosol. adenosylhomocysteinase (EC 3.3.1.1), no gene assigned.
- L-Homocysteine + L-Serine -> L-Cystathionine + H2O in the cytosol. cystathionine beta-synthase (EC 4.2.1.22), no gene assigned.
- L-Homocysteine + 5-Methyltetrahydropteroyltri-L-glutamate -> Tetrahydropteroyltri-L-glutamate + L-Methionine in the cytosol. _5-methyltetrahydropteroyltriglutamate-homocysteine S-methyltransferase (EC 2.1.1.14), no gene assigned.
- ATP + H2O + L-Methionine -> S-Adenosyl-L-methionine + Phosphate + Diphosphate in the cytosol. methionine adenosyltransferase (EC 2.5.1.6), no gene assigned.
- S-Adenosyl-L-methionine + 2-(3-Carboxy-3-aminopropyl)-L-histidine -> S-Adenosyl-L-homocysteine + 2-[3-Carboxy-3-(methylammonio)propyl]-L-histidine + H+ in the cytosol. diphthine synthase (EC 2.1.1.98), no gene assigned.
- 5-Methyltetrahydrofolate + L-Homocysteine -> L-Methionine + 5,6,7,8-Tetrahydrofolate in the cytosol. methionine synthase (EC 2.1.1.13), no gene assigned.
- O-Acetyl-L-homoserine + Methanethiol -> Acetate + H+ + L-Methionine in the cytosol. O-acetylhomoserine (thiol)-lyase (EC 2.5.1.49), no gene assigned.
- O-Acetyl-L-homoserine + Hydrogen sulfide -> Acetate + H+ + L-Homocysteine in the cytosol. O-acetylhomoserine (thiol)-lyase (EC 2.5.1.49), no gene assigned.